Energy Production and Conversion in an organism or community that the file does not name
Subsystem of SRR9222112.asm1 (Gibbons-Lab/2021_microbiome_course_data), a genome-scale metabolic model of an organism or community that the file does not name. It holds 3 reactions and 3 genes.
The model file names no subsystems; reactions are grouped by the subsystem or pathway that their identifiers have in BiGG, VMH, KEGG or MetaCyc, so a group may be only a fragment of its pathway.

reaction | equation | compartment | EC | gene rule | PMID
Salicin 6-phosphate glucohydrolase | H2O + Salicin 6-phosphate ⇌ 2-(Hydroxymethyl)phenol + Beta D glucose 6 phosphate | cytosol | - | k79_76_7 | -
Glyceraldehyde-3-phosphate dehydrogenase | Glyceraldehyde 3-phosphate + NAD+ + Phosphate → 3-Phospho-D-glyceroyl phosphate + NADH + H+ | cytosol | - | k79_127_85 | -
Phosphofructokinase (s7p) | ATP + Sedoheptulose 7-phosphate → ADP + Sedoheptulose 1,7-bisphosphate + H+ | cytosol | - | k79_109_85 | -